# Lysine degradation - Gordonia sp. PS3
KEGG pathway gop00310
Organism: Gordonia sp. PS3 (Prokaryotes > Bacteria > Actinomycetota > Gordonia)
Genes are placed on KEGG's reference pathway by orthology. The organism may not use every step.
Only part of this genome's gene assignments is listed here.
Class: Metabolism > Amino acid metabolism

## Lysine degradation, bacteria, L-lysine => glutarate => succinate/acetyl-CoA (module M00957, partly present)
(1) L-Lysine => 5-Aminopentanamide. L-Lysine + Oxygen <=> 5-Aminopentanamide + CO2 + H2O (R00449, EC 1.13.12.2). Catalysed by lysine 2-monooxygenase: ACE11G_08335.
(2) 5-Aminopentanamide => 5-Aminopentanoate. 5-Aminopentanamide + H2O <=> 5-Aminopentanoate + Ammonia (R02273, EC 3.5.1.30). Catalysed by 5-aminopentanamidase: ACE11G_08330.
(3) 5-Aminopentanoate <=> 5-Oxopentanoate. Reaction R02274.
(4) 5-Oxopentanoate <=> Glutarate. 5-Oxopentanoate + NAD+ + H2O <=> Glutarate + NADH + H+ (R02401, EC 1.2.1.20). Catalysed by succinate-semialdehyde dehydrogenase / glutarate-semialdehyde dehydrogenase: ACE11G_02215, ACE11G_03330, ACE11G_04965, ACE11G_17110.
(5) Glutarate + 2-Oxoglutarate => (S)-2-Hydroxyglutarate + Succinate. Reaction R12216.
(6) (S)-2-Hydroxyglutarate => 2-Oxoglutarate. Reaction R12217.
(7) From the product of step 4: Glutarate => Glutaryl-CoA. Reaction R13035.
(8) Glutaryl-CoA => Crotonoyl-CoA. Glutaryl-CoA + Electron-transferring flavoprotein <=> Crotonoyl-CoA + Reduced electron-transferring flavoprotein + CO2 (R02488, EC 1.3.8.6). Catalysed by glutaryl-CoA dehydrogenase: ACE11G_16595.
(9) Crotonoyl-CoA => (S)-3-Hydroxybutanoyl-CoA. (S)-3-Hydroxybutanoyl-CoA <=> Crotonoyl-CoA + H2O (R03026, EC 4.2.1.17). Catalysed by enoyl-CoA hydratase: ACE11G_05270, ACE11G_15050; 3-hydroxyacyl-CoA dehydrogenase / enoyl-CoA hydratase / 3-hydroxybutyryl-CoA epimerase: ACE11G_01055.
(10) (S)-3-Hydroxybutanoyl-CoA <=> Acetoacetyl-CoA. (S)-3-Hydroxybutanoyl-CoA + NAD+ <=> Acetoacetyl-CoA + NADH + H+ (R01975, EC 1.1.1.35). Catalysed by 3-hydroxyacyl-CoA dehydrogenase / enoyl-CoA hydratase / 3-hydroxybutyryl-CoA epimerase: ACE11G_01055.
(11) Acetoacetyl-CoA => Acetyl-CoA. 2 Acetyl-CoA <=> CoA + Acetoacetyl-CoA (R00238, EC 2.3.1.9). Catalysed by acetyl-CoA C-acetyltransferase: ACE11G_01050, ACE11G_04955, ACE11G_11265, ACE11G_11550, ACE11G_12960, ACE11G_15590, ACE11G_16055, ACE11G_16245, ACE11G_16445.

## Further reactions
* Enzyme N6-(dihydrolipoyl)lysine => Enzyme N6-(lipoyl)lysine. Enzyme N6-(dihydrolipoyl)lysine + NAD+ <=> Enzyme N6-(lipoyl)lysine + NADH + H+ (R07618, EC 1.8.1.4). Catalysed by dihydrolipoyl dehydrogenase: lpdA (ACE11G_15745).
* 4-Trimethylammoniobutanal => 4-Trimethylammoniobutanoate. 4-Trimethylammoniobutanal + NAD+ + H2O <=> 4-Trimethylammoniobutanoate + NADH + H+ (R03283, EC 1.2.1.3). Catalysed by aldehyde dehydrogenase (NAD+): ACE11G_14665, ACE11G_15430.
